One subsystem of lane121s003978_shovill (franciscozorrilla/soil_auxo), a genome-scale metabolic model of an organism or community that the file does not name: 96 reactions and 103 genes.
The model file names no subsystems; reactions are grouped by the subsystem or pathway that their identifiers have in BiGG, VMH, KEGG or MetaCyc, so a group may be only a fragment of its pathway.

1. 4-amino-4-deoxychorismate synthase, EC 2.6.1.85
   Chorismate + L-Glutamine → 4-amino-4-deoxychorismate + L-Glutamate  (cytosol)
   Genes: contig00003_362 or (contig00026_42 and contig00026_43)

2. 4-aminobenzoate synthase, EC 4.1.3.38
   4-amino-4-deoxychorismate → 4-Aminobenzoate + H+ + Pyruvate  (cytosol)
   Genes: contig00015_109 or contig00026_44

3. Dihydropteroate synthase, EC 2.5.1.15
   4-Aminobenzoate + 6-hydroxymethyl-dihydropterin pyrophosphate → Dihydropteroate + Diphosphate  (cytosol)
   Genes: contig00026_45

4. Dihydrofolate synthase, EC 6.3.2.12, 6.3.2.17
   ATP + Dihydropteroate + L-Glutamate → ADP + 7,8-Dihydrofolate + H+ + Phosphate  (cytosol)
   Genes: contig00005_31

5. Dihydrofolate reductase, EC 1.5.1.3
   7,8-Dihydrofolate + H+ + NADPH ⇌ NADP+ + 5,6,7,8-Tetrahydrofolate  (cytosol)
   Genes: contig00006_129 or contig00010_68

6. 1-deoxy-D-xylulose 5-phosphate synthase, EC 2.2.1.7
   Glyceraldehyde 3-phosphate + H+ + Pyruvate → CO2 + 1-deoxy-D-xylulose 5-phosphate  (cytosol)
   Genes: contig00001_813

7. 1-deoxy-D-xylulose reductoisomerase, EC 1.1.1.267
   1-deoxy-D-xylulose 5-phosphate + H+ + NADPH → 2-C-methyl-D-erythritol 4-phosphate + NADP+  (cytosol)
   Genes: contig00001_453

8. 2-C-methyl-D-erythritol 4-phosphate cytidylyltransferase, EC 2.7.7.60
   2-C-methyl-D-erythritol 4-phosphate + CTP + H+ → 4-(cytidine 5'-diphospho)-2-C-methyl-D-erythritol + Diphosphate  (cytosol)
   Genes: contig00025_8

9. 4-(cytidine 5'-diphospho)-2-C-methyl-D-erythritol kinase, EC 2.7.1.148
   4-(cytidine 5'-diphospho)-2-C-methyl-D-erythritol + ATP → 2-phospho-4-(cytidine 5'-diphospho)-2-C-methyl-D-erythritol + ADP + H+  (cytosol)
   Genes: contig00026_18

10. 2-C-methyl-D-erythritol 2,4-cyclodiphosphate synthase, EC 4.6.1.12
   2-phospho-4-(cytidine 5'-diphospho)-2-C-methyl-D-erythritol → 2-C-methyl-D-erythritol 2,4-cyclodiphosphate + CMP  (cytosol)
   Genes: contig00025_9

11. 2C-methyl-D-erythritol 2,4 cyclodiphosphate dehydratase
   2-C-methyl-D-erythritol 2,4-cyclodiphosphate + NADH → 1-hydroxy-2-methyl-2-(E)-butenyl 4-diphosphate + H2O + NAD+  (cytosol)
   Genes: contig00015_10

12. 1-hydroxy-2-methyl-2-(E)-butenyl 4-diphosphate reductase (dmpp), EC 1.17.1.2
   1-hydroxy-2-methyl-2-(E)-butenyl 4-diphosphate + H+ + NADH → Dimethylallyl diphosphate + H2O + NAD+  (cytosol)
   Genes: contig00004_335 or contig00015_19

13. Dimethylallyltranstransferase, EC 2.5.1.1
   Dimethylallyl diphosphate + Isopentenyl diphosphate → Geranyl diphosphate + Diphosphate  (cytosol)
   Genes: contig00001_814

14. Geranyltranstransferase, EC 2.5.1.10
   Geranyl diphosphate + Isopentenyl diphosphate → Farnesyl diphosphate + Diphosphate  (cytosol)
   Genes: contig00001_814

15. Octaprenyl pyrophosphate synthase, EC 2.5.1.90
   Farnesyl diphosphate + 5 Isopentenyl diphosphate → All-trans-Octaprenyl diphosphate + 5 Diphosphate  (cytosol)

16. 1,4-dihydroxy-2-naphthoate octaprenyltransferase
   1,4-Dihydroxy-2-naphthoate + All-trans-Octaprenyl diphosphate → 2-Demethylmenaquinone 8 + CO2 + H+ + Diphosphate  (cytosol)

17. S-adenosylmethione:2-demethylmenaquinone methyltransferase
   2-Demethylmenaquinone 8 + S-Adenosyl-L-methionine → S-Adenosyl-L-homocysteine + H+ + Menaquinone 8  (cytosol)
   Genes: contig00001_197

18. Undecaprenyl diphosphate synthase, EC 2.5.1.31
   Farnesyl diphosphate + 8 Isopentenyl diphosphate + H+ → 8 Diphosphate + Undecaprenyl diphosphate  (cytosol)

19. Isopentenyl-diphosphate D-isomerase, EC 5.3.3.2
   Isopentenyl diphosphate ⇌ Dimethylallyl diphosphate  (cytosol)
   Genes: contig00004_334

20. 1-hydroxy-2-methyl-2-(E)-butenyl 4-diphosphate reductase (ipdp), EC 1.17.1.2
   1-hydroxy-2-methyl-2-(E)-butenyl 4-diphosphate + H+ + NADH → H2O + Isopentenyl diphosphate + NAD+  (cytosol)
   Genes: contig00004_335 or contig00015_19

21. Thiazole phosphate synthesis
   ATP + L-Cysteine + 1-deoxy-D-xylulose 5-phosphate + L-Tyrosine → 4-Hydroxy-benzyl alcohol + 4-Methyl-5-(2-phosphoethyl)-thiazole + L-Alanine + AMP + CO2 + H2O + H+ + Diphosphate  (cytosol)
   Genes: contig00014_13 or (contig00004_174 and contig00005_204) or (contig00005_204 and contig00005_205) or (contig00005_204 and contig00014_13 and contig00015_121)

22. Thiamine-phosphate diphosphorylase, EC 2.5.1.3
   2-Methyl-4-amino-5-hydroxymethylpyrimidine diphosphate + 4-Methyl-5-(2-phosphoethyl)-thiazole + H+ → Diphosphate + Thiamin monophosphate  (cytosol)
   Genes: contig00008_97 or contig00014_9

23. Thiamine-phosphate kinase, EC 2.7.4.16
   ATP + Thiamin monophosphate → ADP + Thiamine diphosphate  (cytosol)
   Genes: contig00005_204

24. Thiamin pyrophosphatase, EC 3.6.1.-, 3.6.1.15
   H2O + Thiamine diphosphate → H+ + Phosphate + Thiamin monophosphate  (cytosol)
   Genes: contig00004_71 or contig00017_34

25. 8-amino-7-oxononanoate synthase, EC 2.3.1.47
   L-Alanine + H+ + Pimeloyl-CoA ⇌ 8-Amino-7-oxononanoate + CO2 + CoA  (cytosol)
   Genes: contig00001_758

26. Adenosylmethionine-8-amino-7-oxononanoate transaminase, EC 2.6.1.62
   8-Amino-7-oxononanoate + S-Adenosyl-L-methionine ⇌ S-Adenosyl-4-methylthio-2-oxobutanoate + 7,8-Diaminononanoate  (cytosol)
   Genes: contig00001_760

27. Dethiobiotin synthase, EC 6.3.3.3
   ATP + CO2 + 7,8-Diaminononanoate → ADP + Dethiobiotin + 3 H+ + Phosphate  (cytosol)
   Genes: contig00001_759

28. Biotin synthase, EC 2.8.1.6
   Dethiobiotin + 2 Sulfur ⇌ Biotin + Hydrogen sulfide  (cytosol)
   Genes: contig00015_40

29. Glutamyl-tRNA synthetase, EC 6.1.1.17, 6.1.1.24
   ATP + L-Glutamate + TRNA (Glu) → AMP + L-Glutamyl-tRNA(Glu) + Diphosphate  (cytosol)
   Genes: contig00025_10

30. Glutamyl-tRNA reductase, EC 1.2.1.70
   L-Glutamyl-tRNA(Glu) + H+ + NADPH → L-Glutamate 1-semialdehyde + NADP+ + TRNA (Glu)  (cytosol)
   Genes: contig00005_40

31. Glutamate-1-semialdehyde aminotransferase, EC 5.4.3.8
   L-Glutamate 1-semialdehyde ⇌ 5-Amino-4-oxopentanoate  (cytosol)
   Genes: contig00005_35 or contig00008_8

32. Porphobilinogen synthase, EC 4.2.1.24
   2 5-Amino-4-oxopentanoate → 2 H2O + H+ + Porphobilinogen  (cytosol)
   Genes: contig00005_36

33. Hydroxymethylbilane synthase, EC 2.5.1.61, 4.3.1.8
   H2O + 4 Porphobilinogen → Hydroxymethylbilane + 4 Ammonium  (cytosol)
   Genes: contig00005_38

34. Uroporphyrinogen-III synthase, EC 4.2.1.75
   Hydroxymethylbilane → H2O + Uroporphyrinogen III  (cytosol)
   Genes: contig00005_37

35. Uroporphyrinogen decarboxylase (uroporphyrinogen III), EC 4.1.1.37
   4 H+ + Uroporphyrinogen III → 4 CO2 + Coproporphyrinogen III  (cytosol)
   Genes: contig00003_194

36. Coproporphyrinogen oxidase (O2 required), EC 1.3.3.3
   Coproporphyrinogen III + 2 H+ + O2 → 2 CO2 + 2 H2O + Protoporphyrinogen IX  (cytosol)
   Genes: contig00014_142 or contig00015_47

37. Protoporphyrinogen oxidase (aerobic), EC 1.3.3.4
   1.5 O2 + Protoporphyrinogen IX → 3 H2O + Protoporphyrin  (cytosol)
   Genes: contig00003_196 or contig00023_31

38. Pyridoxal 5-phosphate synthase, EC 4.3.3.6
   Glyceraldehyde 3-phosphate + L-Glutamine + D-Ribulose 5-phosphate ⇌ L-Glutamate + 3 H2O + H+ + Phosphate + Pyridoxal 5'-phosphate  (cytosol)

39. Pyridoxal 5-phosphate phosphatase, EC 3.1.3.74
   H2O + Pyridoxal 5'-phosphate → Phosphate + Pyridoxal  (cytosol)
   Genes: contig00002_159 or contig00003_301 or contig00013_103 or contig00014_140

40. S-adenosylmethione:2-demthylmenaquinole methyltransferase (menaquinone 8), EC 2.1.1.163
   2-Demethylmenaquinol 8 + S-Adenosyl-L-methionine → S-Adenosyl-L-homocysteine + H+ + Menaquinol 8  (cytosol)
   Genes: contig00001_197 or contig00007_207

41. 5-amino-6-(5-phosphoribosylamino)uracil reductase, EC 1.1.1.193
   5-Amino-6-(5'-phosphoribosylamino)uracil + H+ + NADPH → 5-Amino-6-(5'-phosphoribitylamino)uracil + NADP+  (cytosol)
   Genes: contig00001_750

42. Pyrimidine phosphatase, EC 3.1.3.-, 3.1.3.104
   5-Amino-6-(5'-phosphoribitylamino)uracil + H2O → 4-(1-D-Ribitylamino)-5-aminouracil + Phosphate  (cytosol)

43. Riboflavin synthase, EC 2.5.1.78, 2.5.1.9
   4-(1-D-Ribitylamino)-5-aminouracil + 3,4-dihydroxy-2-butanone 4-phosphate → 6,7-Dimethyl-8-(1-D-ribityl)lumazine + 2 H2O + Phosphate  (cytosol)
   Genes: contig00001_753 or (contig00001_751 and contig00001_753)

44. Riboflavin synthase, EC 2.5.1.9
   2 6,7-Dimethyl-8-(1-D-ribityl)lumazine → 4-(1-D-Ribitylamino)-5-aminouracil + Riboflavin C17H20N4O6  (cytosol)
   Genes: contig00001_751 and contig00001_753

45. Riboflavin kinase, EC 2.7.1.26
   ATP + Riboflavin C17H20N4O6 → ADP + FMN C17H19N4O9P + H+  (cytosol)
   Genes: contig00001_441

46. FMN adenylyltransferase, EC 2.7.7.2
   ATP + FMN C17H19N4O9P + H+ → FAD + Diphosphate  (cytosol)
   Genes: contig00001_441

47. FMN reductase, EC 1.5.1.-, 1.5.1.38, 1.5.1.39
   FMN C17H19N4O9P + H+ + NADPH → Reduced FMN + NADP+  (cytosol)

48. Aspartate 1-decarboxylase, EC 4.1.1.11, 4.1.1.15
   L-Aspartate + H+ → Beta-Alanine + CO2  (cytosol)
   Genes: contig00002_249 or contig00004_291

49. Pantothenate synthase, EC 6.3.2.1
   Beta-Alanine + ATP + (R)-Pantoate → AMP + H+ + (R)-Pantothenate + Diphosphate  (cytosol)
   Genes: contig00004_292

50. Pantothenate kinase, EC 2.7.1.33
   ATP + (R)-Pantothenate → D-4'-Phosphopantothenate + ADP + H+  (cytosol)
   Genes: contig00007_198 or contig00026_39

51. Phosphopantothenate-cysteine ligase, EC 6.3.2.5
   D-4'-Phosphopantothenate + CTP + L-Cysteine → N-((R)-4-Phosphopantothenoyl)-L-cysteine + CMP + H+ + Diphosphate  (cytosol)
   Genes: contig00007_184

52. Phosphopantothenoylcysteine decarboxylase, EC 4.1.1.36
   N-((R)-4-Phosphopantothenoyl)-L-cysteine + H+ → CO2 + Pantetheine 4'-phosphate  (cytosol)
   Genes: contig00001_501 or contig00007_184

53. Pantetheine-phosphate adenylyltransferase, EC 2.7.7.3
   ATP + H+ + Pantetheine 4'-phosphate → Dephospho-CoA + Diphosphate  (cytosol)
   Genes: contig00001_561

54. Dephospho-CoA kinase, EC 2.7.1.24
   ATP + Dephospho-CoA → ADP + CoA + H+  (cytosol)
   Genes: contig00005_142

55. L-aspartate oxidase, EC 1.4.3.16
   L-Aspartate + O2 → Hydrogen peroxide + H+ + Iminoaspartate  (cytosol)
   Genes: contig00005_4

56. Quinolinate synthase, EC 2.5.1.72
   Dihydroxyacetone phosphate + Iminoaspartate → 2 H2O + Phosphate + Quinolinate  (cytosol)
   Genes: contig00005_2

57. Nicotinate-nucleotide diphosphorylase (carboxylating), EC 2.4.2.19
   2 H+ + 5-Phospho-alpha-D-ribose 1-diphosphate + Quinolinate → CO2 + Nicotinate D-ribonucleotide + Diphosphate  (cytosol)
   Genes: contig00005_3

58. 6-carboxyhexanoate-CoA ligase, EC 6.2.1.14
   ATP + CoA + Pimelate → AMP + Pimeloyl-CoA + Diphosphate  (cytosol)

59. 3,4-Dihydroxy-2-butanone-4-phosphate synthase, EC 4.1.99.12
   D-Ribulose 5-phosphate → 3,4-dihydroxy-2-butanone 4-phosphate + Formate  (cytosol)
   Genes: contig00001_752

60. GTP cyclohydrolase I, EC 3.5.4.16
   GTP + H2O → 2-Amino-4-hydroxy-6-(erythro-1,2,3-trihydroxypropyl)dihydropteridine triphosphate + Formate + H+  (cytosol)
   Genes: contig00004_321

61. Dihydroneopterin triphosphate pyrophosphatase, EC 3.6.1.67
   2-Amino-4-hydroxy-6-(erythro-1,2,3-trihydroxypropyl)dihydropteridine triphosphate + H2O → Dihydroneopterin monophosphate + H+ + Diphosphate  (cytosol)
   Genes: contig00003_128 or contig00003_71 or contig00007_38 or contig00010_165 or contig00011_98 or contig00016_22

62. Dihydroneopterin monophosphate dephosphorylase, EC 3.6.1.-
   Dihydroneopterin monophosphate + H2O → Dihydroneopterin + Phosphate  (cytosol)
   Genes: contig00007_38 or contig00009_177

63. Dihydroneopterin aldolase reversible, EC 4.1.2.25
   Dihydroneopterin ⇌ 6-hydroxymethyl dihydropterin + Glycolaldehyde  (cytosol)

64. 6-hydroxymethyl-dihydropterin pyrophosphokinase, EC 2.7.6.3
   6-hydroxymethyl dihydropterin + ATP → 6-hydroxymethyl-dihydropterin pyrophosphate + AMP + H+  (cytosol)

65. GTP diphosphokinase, EC 2.7.6.5
   ATP + GTP → AMP + Guanosine 3'-diphosphate 5'-triphosphate + H+  (cytosol)
   Genes: contig00033_5

66. Guanosine 3'-diphosphate 5'-triphosphate 3'-diphosphatase, EC 3.1.7.2
   Guanosine 3'-diphosphate 5'-triphosphate + H2O → GTP + Diphosphate  (cytosol)

67. Hydroxyethylthiazole kinase, EC 2.7.1.50
   4-Methyl-5-(2-hydroxyethyl)-thiazole + ATP → 4-Methyl-5-(2-phosphoethyl)-thiazole + ADP + H+  (cytosol)
   Genes: contig00008_98

68. Hydroxymethylpyrimidine kinase (ATP), EC 2.7.1.49
   4-Amino-5-hydroxymethyl-2-methylpyrimidine + ATP → 4-Amino-2-methyl-5-phosphomethylpyrimidine + ADP + H+  (cytosol)
   Genes: contig00013_86 or contig00014_14

69. Phosphomethylpyrimidine kinase, EC 2.7.4.7
   4-Amino-2-methyl-5-phosphomethylpyrimidine + ATP → 2-Methyl-4-amino-5-hydroxymethylpyrimidine diphosphate + ADP  (cytosol)
   Genes: contig00013_86 or contig00014_14

70. 2-Methyl-4-amino-5-hydroxymethylpyrimidine diphosphatase
   2-Methyl-4-amino-5-hydroxymethylpyrimidine diphosphate + H2O → 4-Amino-2-methyl-5-phosphomethylpyrimidine + H+ + Phosphate  (cytosol)
   Genes: contig00002_398 or contig00004_71 or contig00014_140 or contig00017_34

71. Isochorismate synthase, EC 5.4.4.2
   Chorismate ⇌ Isochorismate  (cytosol)
   Genes: contig00006_235 or contig00016_95

72. Isochorismatase, EC 3.3.2.1
   H2O + Isochorismate → 2,3-Dihydro-2,3-dihydroxybenzoate + Pyruvate  (cytosol)
   Genes: contig00006_237 or contig00041_7

73. 2,3-dihydro-2,3-dihydroxybenzoate dehydrogenase, EC 1.3.1.28
   2,3-Dihydro-2,3-dihydroxybenzoate + NAD+ ⇌ 2,3-Dihydroxybenzoate + H+ + NADH  (cytosol)
   Genes: contig00006_234

74. 2,3-dihydroxybenzoate adenylate synthase, EC 2.7.7.58
   2,3-Dihydroxybenzoate + ATP + H+ → (2,3-Dihydroxybenzoyl)adenylate + Diphosphate  (cytosol)
   Genes: contig00006_236

75. Enterochelin synthase
   3 (2,3-Dihydroxybenzoyl)adenylate + 3 L-seryl-AMP → 6 AMP + Enterochelin + 10 H+  (cytosol)

76. Lipoate-ATP adenylate transferase, EC 2.7.7.63, 6.3.1.20
   ATP + Lipoate + H+ → Lipoyl-AMP + Diphosphate  (cytosol)
   Genes: contig00003_213

77. Lipoyl-adenylate protein ligase
   Lipoyl-AMP → AMP + Lipoate (protein bound)  (cytosol)
   Genes: contig00003_213

78. 3-methyl-2-oxobutanoate hydroxymethyltransferase, EC 2.1.2.11
   3-Methyl-2-oxobutanoate + H2O + 5,10-Methylenetetrahydrofolate → 2-Dehydropantoate + 5,6,7,8-Tetrahydrofolate  (cytosol)
   Genes: contig00004_293

79. 2-dehydropantoate 2-reductase, EC 1.1.1.169
   2-Dehydropantoate + H+ + NADPH → NADP+ + (R)-Pantoate  (cytosol)
   Genes: contig00001_552 or contig00004_20 or contig00024_10

80. NAD diphosphatase, EC 3.6.1.22, 3.6.1.9
   H2O + NAD+ → AMP + 2 H+ + NMN  (cytosol)
   Genes: contig00001_24 or contig00008_170

81. Nicotinamide-nucleotide adenylyltransferase, EC 2.7.7.1, 2.7.7.18
   ATP + H+ + NMN → NAD+ + Diphosphate  (cytosol)
   Genes: contig00015_62 or contig00015_87

82. NAD kinase, EC 2.7.1.23
   ATP + NAD+ → ADP + H+ + NADP+  (cytosol)
   Genes: contig00003_334

83. NAD nucleosidase, EC 3.2.2.5, 3.2.2.6, 3.5.1.-
   H2O + NAD+ → ADPribose + H+ + Nicotinamide  (cytosol)

84. Nicotinamidase, EC 3.5.1.19
   H2O + Nicotinamide → Nicotinate + Ammonium  (cytosol)
   Genes: contig00006_149 or contig00008_166 or contig00041_7

85. NAD synthase (nh3), EC 6.3.1.5, 6.3.5.1
   ATP + Deamino-NAD+ + Ammonium → AMP + H+ + NAD+ + Diphosphate  (cytosol)
   Genes: contig00009_89

86. PDBL_3
   Dihydroxyacetone phosphate + L-Glutamine + D-Ribulose 5-phosphate → L-Glutamate + 3 H2O + H+ + Phosphate + Pyridoxal 5'-phosphate  (cytosol)

87. PDBL_4
   Dihydroxyacetone phosphate + L-Glutamine + Alpha-D-Ribose 5-phosphate → L-Glutamate + 3 H2O + H+ + Phosphate + Pyridoxal 5'-phosphate  (cytosol)

88. Ribosylnicotinamide kinase, EC 2.7.1.22
   ATP + N Ribosylnicotinamide → ADP + H+ + NMN  (cytosol)
   Genes: contig00015_87

89. (L-seryl)adenylate synthase
   ATP + H+ + L-Serine ⇌ Diphosphate + L-seryl-AMP  (cytosol)

90. O-succinylbenzoate-CoA synthase, EC 4.2.1.113
   2-Succinyl-6-hydroxy-2,4-cyclohexadiene-1-carboxylate → H2O + O-Succinylbenzoate  (cytosol)
   Genes: contig00016_90

91. O-succinylbenzoate-CoA ligase, EC 6.2.1.26
   ATP + CoA + O-Succinylbenzoate → AMP + Diphosphate + O-Succinylbenzoyl-CoA  (cytosol)
   Genes: contig00016_91

92. Naphthoate synthase, EC 4.1.3.36
   O-Succinylbenzoyl-CoA → CoA + 1,4-Dihydroxy-2-naphthoate  (cytosol)
   Genes: contig00016_92

93. Iron-sulfur cluster damage (peroxide, spontaneous)
   2 [4Fe-4S] iron-sulfur cluster + Hydrogen peroxide + 2 H+ → 2 [3Fe-4S] damaged iron-sulfur cluster + 2 Iron (Fe3+) + 2 H2O  (cytosol)
   Genes: none (spontaneous)

94. Iron-sulfur cluster repair
   [3Fe-4S] damaged iron-sulfur cluster + Fe2+ → [4Fe-4S] iron-sulfur cluster  (cytosol)
   Genes: contig00006_76

95. Pyridoxine 5-phosphate phosphatase, EC 3.1.3.74
   H2O + Pyridoxine 5'-phosphate → Phosphate + Pyridoxine  (cytosol)
   Genes: contig00002_159 or contig00003_301

96. Pyridoxine kinase, EC 2.7.1.35
   ATP + Pyridoxine → ADP + H+ + Pyridoxine 5'-phosphate  (cytosol)

Genes: contig00002_398, contig00004_71, contig00014_140, contig00017_34, contig00015_109, contig00026_44, contig00003_362, contig00026_42, contig00026_43, contig00001_760, contig00001_197, contig00007_207, contig00001_758, contig00001_750, contig00002_249, contig00004_291, contig00005_4, contig00015_40, contig00026_18, contig00014_142, contig00015_47, contig00001_752, contig00001_759, contig00006_234, contig00006_236, contig00006_129, contig00010_68, contig00005_31, contig00026_45, contig00001_814, contig00004_335, contig00015_19, contig00007_38, contig00009_177, contig00003_128, contig00003_71, contig00010_165, contig00011_98, contig00016_22, contig00005_142, contig00001_552, contig00004_20, contig00024_10, contig00001_453, contig00001_813, contig00006_76, contig00001_441, contig00005_35, contig00008_8, contig00005_40, contig00025_10, contig00004_321, contig00033_5, contig00008_98, contig00005_38, contig00013_86, contig00014_14, contig00006_235, contig00016_95, contig00006_237, contig00041_7, contig00004_334, contig00003_213, contig00015_10, contig00025_9, contig00025_8, contig00004_293, contig00001_24, contig00008_170, contig00003_334, contig00009_89, contig00015_62, contig00015_87, contig00006_149, contig00008_166, contig00005_3, contig00016_92, contig00004_292, contig00002_159, contig00003_301, contig00007_198, contig00026_39, contig00005_36, contig00001_501, contig00007_184, contig00003_196, contig00023_31, contig00001_561, contig00013_103, contig00005_2, contig00001_753, contig00001_751, contig00016_91, contig00016_90, contig00014_13, contig00004_174, contig00005_204, contig00005_205, contig00015_121, contig00008_97, contig00014_9, contig00005_37, contig00003_194

Subsystem: Cofactor and Prosthetic Group Biosynthesis